83554.74 (emmamglass/PATHGENN): Transport
Organism: Chlamydia psittaci
43 reactions.
The model file names no subsystems; reactions are grouped by the subsystem or pathway that their identifiers have in BiGG, VMH, KEGG or MetaCyc, so a group may be only a fragment of its pathway.

1. tryptophan uptake
   L-Tryptophan [extracellular] <=> L-Tryptophan [cytosol]

2. L-threonine  via sodium symport (periplasm)
   L-Threonine [extracellular] + Na+ [extracellular] <=> L-Threonine [cytosol] + Na+ [cytosol]

3. Thiamine transport via diffusion (extracellular to periplasm)
   Thiamin [extracellular] <=> Thiamin [cytosol]

4. Nitrogen exchange, diffusion
   N2 [extracellular] <=> N2 [cytosol]

5. Nicotinamide Transport
   Nicotinamide [extracellular] <=> Nicotinamide [cytosol]

6. Chloride/Proton Antiport
   H+ [extracellular] + 2 Cl- [extracellular] <=> H+ [cytosol] + 2 Cl- [cytosol]

7. Cotransport of L-alanine and H+
   2 L-Alanine [extracellular] + 2 H+ [extracellular] <=> 2 L-Alanine [cytosol] + 2 H+ [cytosol]

8. nitrite Reductase (Ubiquinole-8, periplasm)
   Nitrite [extracellular] + 3 Ubiquinol-8 [extracellular] + H+ [extracellular] => 3 Ubiquinone-8 [cytosol] + 2 H2O [cytosol] + NH3 [cytosol]

9. deoxycytidine transport via diffusion (extracellular to periplasm)
   Deoxycytidine [extracellular] <=> Deoxycytidine [cytosol]

10. Riboflavin reversible mitochondrial transport
   Riboflavin [extracellular] <=> Riboflavin [cytosol]

11. Atp Phosphohydrolase (Polar-Amino-Acid-Importing), EC 3.6.3.21
   H2O [extracellular] + L-Threonine [extracellular] + ATP [cytosol] => ADP [cytosol] + Phosphate [cytosol] + H+ [cytosol] + L-Threonine [cytosol]

12. TRANS-RXN0-240.cp
   BIOT [extracellular] <=> BIOT [cytosol]

13. Light_rxn_1
   2 NADPH [cytosol] + O2 [cytosol] + 14 H+ [cytosol] => 2 H2O [extracellular] + 2 NADP [cytosol] + 12 H+ [extracellular]

14. Cotransport of L-phenylalanine and H+
   2 L-Phenylalanine [extracellular] + 2 H+ [extracellular] <=> 2 L-Phenylalanine [cytosol] + 2 H+ [cytosol]

15. Oxaloacetate Decarboxylase (na pump)
   Oxaloacetate [extracellular] + H+ [extracellular] + 2 Na+ [extracellular] <=> CO2 [cytosol] + Pyruvate [cytosol] + 2 Na+ [cytosol]

16. Atp Phosphohydrolase (Mg2+-Importing), EC 3.6.3.2, 7.2.2.m
   Mg [extracellular] + H2O [extracellular] + ATP [cytosol] => ADP [cytosol] + Phosphate [cytosol] + H+ [cytosol] + Mg [cytosol]

17. Nonpolar-Amino-Acid-Transporting Atpase, EC 3.6.3.22
   L-Valine [extracellular] + H2O [extracellular] + ATP [cytosol] => ADP [cytosol] + Phosphate [cytosol] + H+ [cytosol] + L-Valine [cytosol]

18. Cotransport of L-leucine and H+
   2 L-Leucine [extracellular] + 2 H+ [extracellular] <=> 2 H+ [cytosol] + 2 L-Leucine [cytosol]

19. Light_rxn_2
   3 ADP [cytosol] + 3 Phosphate [extracellular] + 14 H+ [extracellular] <=> 3 H2O [cytosol] + 3 ATP [cytosol] + 11 H+ [cytosol]

20. Cotransport of L-cysteine and H+
   2 L-Cysteine [extracellular] + 2 H+ [extracellular] <=> 2 H+ [cytosol] + 2 L-Cysteine [cytosol]

21. TRANS-RXN-227.cm
   Citrulline [extracellular] <=> Citrulline [cytosol]

22. calcium transport via ABC system, EC 3.6.3.-
   H2O [extracellular] + ATP [cytosol] + Ca2+ [extracellular] <=> Ca2+ [cytosol] + ADP [cytosol] + Phosphate [cytosol] + H+ [cytosol]

23. Trithionate Reductase
   Trithionate [extracellular] + Ubiquinol-8 [extracellular] <=> Sulfite [cytosol] + H2S2O3 [cytosol] + Ubiquinone-8 [cytosol]

24. Cotransport of L-methionine and H+
   2 L-Methionine [extracellular] + 2 H+ [extracellular] <=> 2 L-Methionine [cytosol] + 2 H+ [cytosol]

25. L-tyrosine transport via diffusion (extracellular to periplasm)
   L-Tyrosine [extracellular] <=> L-Tyrosine [cytosol]

26. -
   L-Glutamate [extracellular] + L-Proline [extracellular] <=> L-Glutamate [cytosol] + L-Proline [cytosol]

27. aspartate-glutamate peroxisomal shuttle
   L-Glutamate [extracellular] + L-Aspartate [extracellular] <=> L-Glutamate [cytosol] + L-Aspartate [cytosol]

28. Cotransport of L-histidine and H+
   2 H+ [extracellular] + 2 L-Histidine [extracellular] <=> 2 L-Histidine [cytosol] + 2 H+ [cytosol]

29. L-asparagine transport via ABC system (periplasm), EC 3.6.3.21
   H2O [extracellular] + ATP [cytosol] + L-Asparagine [extracellular] => L-Asparagine [cytosol] + ADP [cytosol] + Phosphate [cytosol] + H+ [cytosol]

30. deoxyadenosine transport via diffusion (extracellular to periplasm)
   Deoxyadenosine [extracellular] <=> Deoxyadenosine [cytosol]

31. Fructose transport via PEP:Pyr PTS (f6p generating) (periplasm)
   D-Fructose [extracellular] + Phosphoenolpyruvate [cytosol] => Pyruvate [cytosol] + D-fructose-6-phosphate [cytosol]

32. Folate Transport (Plasma Membrane)
   Folate [extracellular] <=> Folate [cytosol]

33. 3-Oxalomalate transport via proton symport
   3-Oxalomalate [extracellular] + 3 H+ [extracellular] <=> 3 H+ [cytosol] + 3-Oxalomalate [cytosol]

34. Pantothenate transport via diffusion (extracellular to periplasm)
   PAN [extracellular] <=> PAN [cytosol]

35. Vitamin B6 Transport (Plasma Membrane)
   Pyridoxol [extracellular] <=> Pyridoxol [cytosol]

36. cobalt (Co+2) transport via diffusion (extracellular to periplasm)
   Co2+ [extracellular] <=> Co2+ [cytosol]

37. manganese transport in via permease (no H+)
   Mn2+ [extracellular] <=> Mn2+ [cytosol]

38. Atp Phosphohydrolase (Polar-Amino-Acid-Importing), EC 3.6.3.21
   L-Lysine [extracellular] + H2O [extracellular] + ATP [cytosol] => ADP [cytosol] + Phosphate [cytosol] + L-Lysine [cytosol] + H+ [cytosol]

39. Cotransport of L-glycine and H+
   2 Glycine [extracellular] + 2 H+ [extracellular] <=> 2 Glycine [cytosol] + 2 H+ [cytosol]

40. Nonpolar-Amino-Acid-Transporting Atpase, EC 3.6.3.22
   L-Isoleucine [extracellular] + H2O [extracellular] + ATP [cytosol] => ADP [cytosol] + Phosphate [cytosol] + H+ [cytosol] + L-Isoleucine [cytosol]

41. Cotransport of L-serine and H+
   2 L-Serine [extracellular] + 2 H+ [extracellular] <=> 2 L-Serine [cytosol] + 2 H+ [cytosol]

42. D-Glucose Transport Via Pep:Pyr Pts
   D-Glucose [extracellular] + Phosphoenolpyruvate [cytosol] => Pyruvate [cytosol] + D-glucose-6-phosphate [cytosol]

43. sodium independent glutamine/arginine exchange
   L-Arginine [extracellular] + L-Glutamine [extracellular] <=> L-Arginine [cytosol] + L-Glutamine [cytosol]